One subsystem of model_lp7 (SystemsBioinformatics/pub-data), a genome-scale metabolic model of Lactiplantibacillus plantarum WCFS1: 5 reactions and 1 gene.

reaction | equation | compartment | EC | gene rule | PMID
R03919 (Sinapylalcohol<=>Syringyllignin) | Sinapyl alcohol <=> Syringyl lignin | C 00001 | - | lp_0374 | -
R07443 (5-Hydroxyconiferylalcohol<=>5-Hydroxy-guaiacyllignin) | 5-Hydroxyconiferyl alcohol <=> 5-Hydroxy-guaiacyl lignin | C 00001 | - | lp_0374 | -
R02596 (Coniferylalcohol<=>Guaiacyllignin) | Coniferyl alcohol <=> Guaiacyl lignin | C 00001 | - | lp_0374 | -
R04007 (4-Coumarylalcohol<=>p-Hydroxyphenyllignin) | 4-Coumaryl alcohol <=> p-Hydroxyphenyl lignin | C 00001 | - | lp_0374 | -
R11550 (6-Hydroxyferuloyl-CoA<=>Scopoletin+CoA) | 6-Hydroxyferuloyl-CoA <=> CoA + Scopoletin | C 00001 | - | - | -

Subsystem: Phenylpropanoid biosynthesis